Exchange/demand reaction in Agrobacterium tumefaciens F2
Subsystem of AGORA 1.03 Agrobacterium tumefaciens F2, a genome-scale metabolic model of Agrobacterium tumefaciens F2. It holds 148 reactions and 105 genes.

1. Demand for ATP, Cytosolic (DM_atp_c_)
   ATP + H2O → ADP + H+ + phosphate  (cytosol)

2. DNA replication (dreplication)
   → DNA replication  (cytosol)
   Genes: g.23531.CDS.2159 and g.23531.CDS.1923 and g.23531.CDS.2931 and g.23531.CDS.1064 and unknown genes and g.23531.CDS.1777 and (g.23531.CDS.2869 or g.23531.CDS.2679 or g.23531.CDS.1033) and g.23531.CDS.1079 and g.23531.CDS.1712 and g.23531.CDS.2691 and g.23531.CDS.1981 and g.23531.CDS.399 and g.23531.CDS.611 and unknown gene and g.23531.CDS.2326 and g.23531.CDS.838 and (g.23531.CDS.2911 or g.23531.CDS.4719 or g.23531.CDS.5097) and unknown gene and (g.23531.CDS.4792 or g.23531.CDS.2425) and g.23531.CDS.2208 and g.23531.CDS.307 and g.23531.CDS.1972

3. Protein biosynthesis (pbiosynthesis)
   → Protein biosynthesis  (cytosol)
   Genes: g.23531.CDS.2800 and g.23531.CDS.3058 and g.23531.CDS.570 and g.23531.CDS.1959 and g.23531.CDS.61 and unknown gene and g.23531.CDS.2686 and g.23531.CDS.2916 and g.23531.CDS.1031 and g.23531.CDS.1072 and (g.23531.CDS.3500 or g.23531.CDS.4711) and g.23531.CDS.1504 and g.23531.CDS.992 and g.23531.CDS.12 and g.23531.CDS.91 and g.23531.CDS.2046 and g.23531.CDS.2627 and g.23531.CDS.2339 and g.23531.CDS.2338 and g.23531.CDS.963 and g.23531.CDS.1790 and g.23531.CDS.2233 and g.23531.CDS.3422 and g.23531.CDS.1556 and g.23531.CDS.1571 and g.23531.CDS.2468 and g.23531.CDS.3924 and g.23531.CDS.1724 and unknown gene and g.23531.CDS.1378 and g.23531.CDS.1026 and g.23531.CDS.1723 and g.23531.CDS.2242 and unknown gene and g.23531.CDS.536 and g.23531.CDS.313 and g.23531.CDS.1654 and g.23531.CDS.1982 and g.23531.CDS.225 and g.23531.CDS.1804 and g.23531.CDS.1243 and g.23531.CDS.1176 and g.23531.CDS.2721 and unknown gene and g.23531.CDS.1653 and g.23531.CDS.1706 and g.23531.CDS.1539 and g.23531.CDS.1055 and g.23531.CDS.2833 and g.23531.CDS.1772 and g.23531.CDS.2155 and g.23531.CDS.2166 and g.23531.CDS.522 and g.23531.CDS.936 and g.23531.CDS.1372 and g.23531.CDS.1983 and unknown gene and g.23531.CDS.3221 and g.23531.CDS.1436 and g.23531.CDS.2219 and g.23531.CDS.1232 and g.23531.CDS.2715 and g.23531.CDS.2188 and g.23531.CDS.716 and g.23531.CDS.1277 and g.23531.CDS.1617 and g.23531.CDS.1863 and g.23531.CDS.2594 and g.23531.CDS.1680 and g.23531.CDS.1251 and unknown gene and g.23531.CDS.3293 and g.23531.CDS.995 and g.23531.CDS.649 and g.23531.CDS.1091 and g.23531.CDS.690 and g.23531.CDS.3077

4. RNA transcription (rtranscription)
   → RNA transcription  (cytosol)
   Genes: g.23531.CDS.168 and unknown gene and g.23531.CDS.1915 and g.23531.CDS.333 and g.23531.CDS.1001 and g.23531.CDS.3670 and g.23531.CDS.2776 and unknown gene and g.23531.CDS.1698 and unknown gene and g.23531.CDS.1620 and unknown gene and g.23531.CDS.1117

Boundary reactions, cytosol, leaves the system: 5-deoxyribose; 5-Methylthio-D-ribose; L-homocysteine.

Boundary reactions, cytosol, both ways: 4,5-dihydroxy-2,3-pentanedione; Produced biomass.

Boundary reactions, extracellular space, both ways: (S)-propane-1,2-diol; 2-Hydroxyphenylacetate; 3-methyl-2-oxopentanoate; 4-Aminobenzoate; chenodeoxycholate; L-cysteate(1-); acetate; acetaldehyde; N-acetyl-D-glucosamine; L-alanine; L-alanyl-L-aspartate; L-alanyl-L-glutamine; L-alanyl-L-glutamate; L-alanylglycine; L-alanyl-L-histidine; L-alanyl-L-leucine; L-alanyl-L-threonine; D-Arabinose; L-arabinose; L-argininium(1+); L-asparagine; L-aspartate(1-); Biotin; butanesulfonate; calcium(2+); Cadmium; cellobiose; L-cysteinylglycine; Cholate; Citrate; Chloride; carbon dioxide; Co2+; Cu2+; L-cysteine; Deoxycytidine; laurate; glycochenodeoxycholate; 2-deoxy-D-ribose; ethanesulfonate; Fe2+; Fe3+; Ferrichrome; D-Fructose; L-fucose; Fumarate; D-Galactose; glycolaldehyde; glycocholate; D-glucose; D-gluconate; L-glutamine; L-glutamate(1-); Glycine; Glycyl-L-asparagine; Glycyl-L-aspartate; glycine betaine; Glycerol; Glycerol 3-phosphate; Gly-Cys; Glycyl-L-glutamine; Glycyl-L-glutamate; Glycylleucine; Glycyl-L-methionine; Glycylphenylalanine; Glycylproline; Glycyl-L-tyrosine; Reduced glutathione; Guanine; proton; Water; Hydrogen sulfide; hexanesulfonate; Hg2+; L-histidine; L-isoleucine; Isethionic acid; potassium; (R)-lactate; (S)-lactate; L-leucine; L-lysinium(1+); L-Lyxose; Maltose; Maltohexaose; maltotriose; D-Mannose; Melibiose; D-Methionine; L-methionine; L-methionyl-L-alanine; L-methionine-R-sulfoxide; L-Methionine Sulfoxide; magnesium; Mn2+; 3-(n-Morpholino)Propanesulfonic Acid; Menaquinone 7; methanesulfonate; Sodium; Nicotinate; Ammonium; Nitrite; Nitrate; O2; octadecanoate (n-C18:0); Ornithine; Lead; L-phenylalanine; Protoheme; hydrogenphosphate; propionate; Diphosphate; L-proline; Putrescine; Pyridoxamine; Pyridoxal; Pyridoxine; pyruvate; Raffinose; D-ribose; Riboflavin; L-Rhamnose; L-serine; sulfate; Spermidine; Succinate; sulfoacetate; Taurine; taurocholate; taurochenodeoxycholate; Thiamin; L-threonine; thiosulfate(2-); tetradecanoate (n-C14:0); L-tyrosine; uracil; L-valine; aldehydo-D-xylose; Zinc.